AGORA2 Escherichia coli 2850400: Vitamin A metabolism
Organism: Escherichia coli 2850400
6 reactions and 12 genes.

- NAD+ + All-trans-Retinol <-> H+ + NADH + All-trans-Retinal in the cytosol. Retinol Dehydrogenase (All-Trans) (EC 1.1.1.1, 1.1.1.105), encoded by EC2850400_RS01475 or WP_001349988.1 or EC2850400_RS04990 or EC2850400_RS16990 or EC2850400_RS15940 or EC2850400_RS21905 or WP_000737340.1. Rhea 21287; KEGG R02124; MetaNetX MNXR103439.
- H2O + NAD+ + All-trans-Retinal -> 2 H+ + NADH + all-trans-retinoate in the cytosol. Retinal Dehydrogenase (EC 1.2.1.36), encoded by EC2850400_RS16350. Rhea 42083; KEGG R02123; MetaNetX MNXR103412.
- All-trans-Retinol <-> 11-cis-retinol in the cytosol. Retinol Isomerase (11-Cis) (EC 5.2.1.7), encoded by WP_001216325.1. MetaNetX MNXR104002.
- Palmitoyl-CoA (n-C16:0CoA) + 11-cis-retinol <-> 11-Cis-Retinyl-Palmitate + CoA in the cytosol. Long-Chain-Alcohol O-Fatty-Acyltransferase (EC 2.3.1.75, 2.3.1.76, 2.3.1.135), encoded by WP_001388156.1 or WP_000086722.1 or EC2850400_RS11430. KEGG R08381.
- Acyl coenzyme A + All-trans-Retinol <-> Retinyl Ester + CoA + H+ in the cytosol. Acyl-CoA:retinol O-acyltransferase, encoded by EC2850400_RS11430 or WP_001388156.1 or WP_000086722.1.
- 9-cis-Retinal + H2O + NAD+ <-> 9-cis-retinoate + 2 H+ + NADH in the cytosol. retinal:NAD+ oxidoreductase, encoded by EC2850400_RS16350.

Genes: WP_001388156.1, WP_000086722.1, EC2850400_RS11430, EC2850400_RS16350, EC2850400_RS01475, WP_001349988.1, EC2850400_RS04990, EC2850400_RS16990, EC2850400_RS15940, EC2850400_RS21905, WP_000737340.1, WP_001216325.1